iTri101 (Robaina/cgem_galapagos): Small Molecule Synthesis
Organism: an organism or community that the file does not name
5 reactions and 6 genes.

1. AP4A phosphorylase II (SM_AP4AP), EC 2.7.7.53
   ATP + ADP + H+ → Inorganic Phosphate + 5 5-diadenosine tetraphosphate  (cytosol)
   Genes: Tery_0108

2. Dihydroorotate dehydrogenase (SM_Doro), EC 1.3.5.2
   NADH + H+ + Orotate ⇌ NAD+ + S-Dihydroorotate  (cytosol)
   Genes: Tery_2007

3. gamma-glutamyltransferase (SM_gshCG), EC 2.3.2.2
   glutathione_reduced + L-Alanine → Cys-Gly + Glutamyl_alanine  (cytosol)
   Genes: Tery_0909 and Tery_2633

4. keto-hydroxyglutarate-aldolase/keto-deoxy-phosphogluconate aldolase (SM_KDGPAL), EC 4.1.2.14
   2-Keto-3-deoxy-6-phosphogluconate → Glyceraldehyde3-phosphate + Pyruvate  (cytosol)
   Genes: Tery_4949

5. N6-(L-1,3-Dicarboxypropyl)-L-lysine:NAD+ oxidoreductase (SM_SACDH), EC 1.5.1.9
   NAD+ + H2O + Saccharopine ⇌ NADH + H+ + L-Glutamate + 2-Aminoadipate_6-semialdehyde  (cytosol)
   Genes: Tery_4315